# Arginine and proline metabolism - Alteromonas macleodii Black Sea 11
KEGG pathway amk00330
Organism: Alteromonas macleodii Black Sea 11 (Prokaryotes > Bacteria > other Gammaproteobacteria > Alteromonas)
Genes are placed on KEGG's reference pathway by orthology. The organism may not use every step.
Class: Metabolism > Amino acid metabolism

[Proline biosynthesis, glutamate => proline (module M00015, complete in this genome)]
1) L-Glutamate => L-Glutamyl 5-phosphate. ATP + L-Glutamate <=> ADP + L-Glutamyl 5-phosphate (R00239, EC 2.7.2.11). Catalysed by glutamate 5-kinase: AMBLS11_08615, AMBLS11_18745.
2) L-Glutamyl 5-phosphate => L-Glutamate 5-semialdehyde. L-Glutamate 5-semialdehyde + Orthophosphate + NADP+ <=> L-Glutamyl 5-phosphate + NADPH + H+ (R03313, EC 1.2.1.41). Catalysed by glutamate-5-semialdehyde dehydrogenase: AMBLS11_08620.
3) L-Glutamate 5-semialdehyde <=> (S)-1-Pyrroline-5-carboxylate. L-Glutamate 5-semialdehyde <=> (S)-1-Pyrroline-5-carboxylate + H2O (R03314). Non-enzymatic.
4) (S)-1-Pyrroline-5-carboxylate <=> L-Proline. L-Proline + NADP+ <=> (S)-1-Pyrroline-5-carboxylate + NADPH + H+ (R01251, EC 1.5.1.2). Catalysed by pyrroline-5-carboxylate reductase: AMBLS11_14225.

[Proline degradation, proline => glutamate (module M00970, complete in this genome)]
1) L-Proline => (S)-1-Pyrroline-5-carboxylate. L-Proline + Quinone <=> (S)-1-Pyrroline-5-carboxylate + Hydroquinone (R01253, EC 1.5.5.2). Catalysed by RHH-type transcriptional regulator, proline utilization regulon repressor / proline dehydrogenase / delta 1-pyrroline-5-carboxylate dehydrogenase: AMBLS11_02685.
2) (S)-1-Pyrroline-5-carboxylate <=> L-Glutamate 5-semialdehyde. L-Glutamate 5-semialdehyde <=> (S)-1-Pyrroline-5-carboxylate + H2O (R03314). Non-enzymatic.
3) L-Glutamate 5-semialdehyde => L-Glutamate. L-Glutamate 5-semialdehyde + NADP+ + H2O <=> L-Glutamate + NADPH + H+ (R13148, EC 1.2.1.88). Catalysed by RHH-type transcriptional regulator, proline utilization regulon repressor / proline dehydrogenase / delta 1-pyrroline-5-carboxylate dehydrogenase: AMBLS11_02685.

[Arginine succinyltransferase pathway, arginine => glutamate (module M00879, partly present)]
1) L-Arginine => N2-Succinyl-L-arginine. Succinyl-CoA + L-Arginine <=> CoA + N2-Succinyl-L-arginine (R00832, EC 2.3.1.109). Catalysed by arginine N-succinyltransferase: AMBLS11_01950.
2) N2-Succinyl-L-arginine => N2-Succinyl-L-ornithine. N2-Succinyl-L-arginine + 2 H2O <=> N2-Succinyl-L-ornithine + CO2 + 2 Ammonia (R04189, EC 3.5.3.23). Catalysed by succinylarginine dihydrolase: AMBLS11_07795.
3) N2-Succinyl-L-ornithine => N-Succinyl-L-glutamate 5-semialdehyde. Reaction R04217. No gene is listed for this step.
4) N-Succinyl-L-glutamate 5-semialdehyde => N-Succinyl-L-glutamate. N-Succinyl-L-glutamate 5-semialdehyde + NAD+ + H2O <=> N-Succinyl-L-glutamate + NADH + H+ (R05049, EC 1.2.1.71). Catalysed by succinylglutamic semialdehyde dehydrogenase: AMBLS11_01945.
5) N-Succinyl-L-glutamate => L-Glutamate. N-Succinyl-L-glutamate + H2O <=> L-Glutamate + Succinate (R00411, EC 3.5.1.96). Catalysed by succinylglutamate desuccinylase: AMBLS11_07010.

[Further reactions]
  L-Arginine => Agmatine. L-Arginine <=> Agmatine + CO2 (R00566, EC 4.1.1.19). Catalysed by arginine decarboxylase: AMBLS11_17820.
  N4-Acetylaminobutanal => 4-Acetamidobutanoate. N4-Acetylaminobutanal + NAD+ + H2O <=> 4-Acetamidobutanoate + NADH + H+ (R05050, EC 1.2.1.3). Catalysed by aldehyde dehydrogenase (NAD+): AMBLS11_02405.
  (S)-1-Pyrroline-5-carboxylate <=> L-Proline. L-Proline + NAD+ <=> (S)-1-Pyrroline-5-carboxylate + NADH + H+ (R01248, EC 1.5.1.2). Catalysed by pyrroline-5-carboxylate reductase: AMBLS11_14225.
  4-Guanidinobutanamide => 4-Guanidinobutanoate. 4-Guanidinobutanamide + H2O <=> 4-Guanidinobutanoate + Ammonia (R03180, EC 3.5.1.4). Catalysed by amidase: AMBLS11_07265, AMBLS11_18130.
  Agmatine => N-Carbamoylputrescine. Agmatine + H2O <=> N-Carbamoylputrescine + Ammonia (R01416, EC 3.5.3.12). Catalysed by agmatine deiminase: AMBLS11_17150.
  N-Carbamoylputrescine => Putrescine. N-Carbamoylputrescine + H2O <=> Putrescine + CO2 + Ammonia (R01152, EC 3.5.1.53). Catalysed by N-carbamoylputrescine amidase: AMBLS11_17155.
  4-Aminobutyraldehyde => 4-Aminobutanoate. 4-Aminobutyraldehyde + NADP+ + H2O <=> 4-Aminobutanoate + NADPH + H+ (R01986, EC 1.2.1.3). Catalysed by aldehyde dehydrogenase (NAD+): AMBLS11_02405.
  4-Aminobutyraldehyde => 4-Aminobutanoate. 4-Aminobutyraldehyde + NAD+ + H2O <=> 4-Aminobutanoate + NADH + H+ (R02549, EC 1.2.1.3). Catalysed by aldehyde dehydrogenase (NAD+): AMBLS11_02405.
  Agmatine => N1-[(S)-3-amino-3-carboxypropyl]agmatine. N1-[(S)-3-amino-3-carboxypropyl]agmatine + NADP+ + H2O <=> Agmatine + L-Aspartate 4-semialdehyde + NADPH + H+ (R13291, EC 1.5.1.55). Catalysed by carboxyaminopropylagmatine dehydrogenase: AMBLS11_14465.
  N1-[(S)-3-amino-3-carboxypropyl]agmatine => N1-(3-Aminopropyl)agmatine. N1-[(S)-3-amino-3-carboxypropyl]agmatine <=> N1-(3-Aminopropyl)agmatine + CO2 (R13284, EC 4.1.1.127). Catalysed by carboxyaminopropylagmatine decarboxylase: AMBLS11_14470.
  L-Glutamate 5-semialdehyde => L-Glutamate. L-Glutamate 5-semialdehyde + NAD+ + H2O <=> L-Glutamate + NADH + H+ (R00245, EC 1.2.1.88). Catalysed by RHH-type transcriptional regulator, proline utilization regulon repressor / proline dehydrogenase / delta 1-pyrroline-5-carboxylate dehydrogenase: AMBLS11_02685.
  (S)-1-Pyrroline-5-carboxylate => L-Glutamate. (S)-1-Pyrroline-5-carboxylate + NAD+ + 2 H2O <=> L-Glutamate + NADH + H+ (R00707, EC 1.2.1.88). Catalysed by RHH-type transcriptional regulator, proline utilization regulon repressor / proline dehydrogenase / delta 1-pyrroline-5-carboxylate dehydrogenase: AMBLS11_02685.
  L-Proline => Hydroxyproline. L-Proline + 2-Oxoglutarate + Oxygen <=> Hydroxyproline + Succinate + CO2 (R01252, EC 1.14.11.2). Catalysed by prolyl 4-hydroxylase: AMBLS11_03220, AMBLS11_05295.
  L-1-Pyrroline-3-hydroxy-5-carboxylate => Hydroxyproline. Hydroxyproline + NAD+ <=> L-1-Pyrroline-3-hydroxy-5-carboxylate + NADH + H+ (R03291, EC 1.5.1.2). Catalysed by pyrroline-5-carboxylate reductase: AMBLS11_14225.
  L-1-Pyrroline-3-hydroxy-5-carboxylate => Hydroxyproline. Hydroxyproline + NADP+ <=> L-1-Pyrroline-3-hydroxy-5-carboxylate + NADPH + H+ (R03293, EC 1.5.1.2). Catalysed by pyrroline-5-carboxylate reductase: AMBLS11_14225.
  L-4-Hydroxyglutamate semialdehyde => L-erythro-4-Hydroxyglutamate. L-erythro-4-Hydroxyglutamate + NADH + H+ <=> L-4-Hydroxyglutamate semialdehyde + NAD+ + H2O (R05051, EC 1.2.1.88). Catalysed by RHH-type transcriptional regulator, proline utilization regulon repressor / proline dehydrogenase / delta 1-pyrroline-5-carboxylate dehydrogenase: AMBLS11_02685.
  L-erythro-4-Hydroxyglutamate => (4R)-4-Hydroxy-2-oxoglutarate. L-erythro-4-Hydroxyglutamate + 2-Oxoglutarate <=> (4R)-4-Hydroxy-2-oxoglutarate + L-Glutamate (R05052, EC 2.6.1.1). Catalysed by aspartate aminotransferase: AMBLS11_10380.
  L-erythro-4-Hydroxyglutamate => (4R)-4-Hydroxy-2-oxoglutarate. D-Aspartate + (4R)-4-Hydroxy-2-oxoglutarate <=> Oxaloacetate + L-erythro-4-Hydroxyglutamate (R05053, EC 2.6.1.21). Catalysed by D-alanine transaminase: AMBLS11_10495.
  L-1-Pyrroline-3-hydroxy-5-carboxylate => L-erythro-4-Hydroxyglutamate. L-1-Pyrroline-3-hydroxy-5-carboxylate + NAD+ + 2 H2O <=> L-erythro-4-Hydroxyglutamate + NADH + H+ (R04444, EC 1.2.1.88). Catalysed by RHH-type transcriptional regulator, proline utilization regulon repressor / proline dehydrogenase / delta 1-pyrroline-5-carboxylate dehydrogenase: AMBLS11_02685.
  L-1-Pyrroline-3-hydroxy-5-carboxylate => L-erythro-4-Hydroxyglutamate. L-1-Pyrroline-3-hydroxy-5-carboxylate + NADP+ + 2 H2O <=> L-erythro-4-Hydroxyglutamate + NADPH + H+ (R04445, EC 1.2.1.88). Catalysed by RHH-type transcriptional regulator, proline utilization regulon repressor / proline dehydrogenase / delta 1-pyrroline-5-carboxylate dehydrogenase: AMBLS11_02685.
  Peptide => L-Proline. Peptide + H2O <=> L-Proline + Peptide (R00135, EC 3.4.11.5). Catalysed by proline iminopeptidase: AMBLS11_16745.

[Modules complete in this genome]
  Proline biosynthesis, glutamate => proline (M00015)
  Proline degradation, proline => glutamate (M00970)
